Histidine metabolism in an organism or community that the file does not name
Subsystem of NT5006 (franciscozorrilla/melanie_screen_GEMs), a genome-scale metabolic model of an organism or community that the file does not name. It holds 14 reactions and 13 genes.
The model file names no subsystems; reactions are grouped by the subsystem or pathway that their identifiers have in BiGG, VMH, KEGG or MetaCyc, so a group may be only a fragment of its pathway.

reaction | equation | compartment | EC | gene rule | PMID
ALLTAHr: Allantoate amidinohydrolase  reversible | Allantoate + H2O <=> (-)-Ureidoglycolate + Urea | cytosol | 3.5.3.4 | - | -
FORGLUIH | 2 H+ + H2O + N-Formimidoyl-L-glutamate => Ammonia + N-Formyl-L-glutamate | cytosol | 3.5.3.13 | - | -
NFORGLUAH: N-Formyl-L-glutamate amidohydrolase | H2O + N-Formyl-L-glutamate => Formate + L-Glutamate + 2 H+ | cytosol | 3.5.1.68 | NZ_CP068170_1_1185 | -
HSTPT: Histidinol-phosphate transaminase | L-Glutamate + 3-(Imidazol-4-yl)-2-oxopropyl phosphate => 2-Oxoglutarate + L-Histidinol phosphate | cytosol | 2.6.1.9 | NZ_CP068170_1_1765 | -
HISTP: Histidinol-phosphatase | H2O + L-Histidinol phosphate => L-Histidinol + Phosphate | cytosol | 3.1.3.15 | NZ_CP068170_1_1746 or NZ_CP068170_1_714 or NZ_CP068170_1_771 | -
HISTD: Histidinol dehydrogenase | H2O + L-Histidinol + 2 NAD+ => 3 H+ + L-Histidine + 2 NADH | cytosol | 1.1.1.23 | NZ_CP068170_1_708 | -
HISDr: Histidase r | L-Histidine => Ammonium + Urocanate | cytosol | 4.3.1.3 | - | -
URCN: Urocanase | H2O + Urocanate => 4-Imidazolone-5-propanoate | cytosol | 4.2.1.49 | - | -
PRMICI: 1-(5-phosphoribosyl)-5-[(5-phosphoribosylamino)methylideneamino)imidazole-4-carboxamide isomerase | 1-(5-Phosphoribosyl)-5-[(5-phosphoribosylamino)methylideneamino]imidazole-4-carboxamide <=> 5-[(5-phospho-1-deoxyribulos-1-ylamino)methylideneamino]-1-(5-phosphoribosyl)imidazole-4-carboxamide | cytosol | 5.3.1.16 | NZ_CP068170_1_711 | -
IG3PS: Imidazole-glycerol-3-phosphate synthase | L-Glutamine + 5-[(5-phospho-1-deoxyribulos-1-ylamino)methylideneamino]-1-(5-phosphoribosyl)imidazole-4-carboxamide => 5-Amino-1-(5-Phospho-D-ribosyl)imidazole-4-carboxamide + D-erythro-1-(Imidazol-4-yl)glycerol 3-phosphate + L-Glutamate + H+ | cytosol | 4.1.3.- | NZ_CP068170_1_710 and NZ_CP068170_1_712 | -
IGPDH: Imidazoleglycerol-phosphate dehydratase | D-erythro-1-(Imidazol-4-yl)glycerol 3-phosphate => H2O + 3-(Imidazol-4-yl)-2-oxopropyl phosphate | cytosol | 4.2.1.19 | NZ_CP068170_1_1746 or NZ_CP068170_1_709 | -
PRPPS: Phosphoribosylpyrophosphate synthetase | ATP + Alpha-D-Ribose 5-phosphate <=> AMP + H+ + 5-Phospho-alpha-D-ribose 1-diphosphate | cytosol | 2.7.6.1 | NZ_CP068170_1_2464 | -
ATPPRT: ATP phosphoribosyltransferase | ATP + 5-Phospho-alpha-D-ribose 1-diphosphate => Diphosphate + 1-(5-Phosphoribosyl)-ATP | cytosol | 2.4.2.17 | NZ_CP068170_1_707 | -
PRATPP: Phosphoribosyl-ATP pyrophosphatase | H2O + 1-(5-Phosphoribosyl)-ATP => H+ + Diphosphate + 1-(5-Phosphoribosyl)-AMP | cytosol | 3.6.1.31 | NZ_CP068170_1_713 | -

Genes: NZ_CP068170_1_707, NZ_CP068170_1_708, NZ_CP068170_1_1746, NZ_CP068170_1_714, NZ_CP068170_1_771, NZ_CP068170_1_1765, NZ_CP068170_1_710, NZ_CP068170_1_712, NZ_CP068170_1_709, NZ_CP068170_1_1185, NZ_CP068170_1_713, NZ_CP068170_1_711, NZ_CP068170_1_2464